One subsystem of AGORA2 Bacillus velezensis UCMB5036, a genome-scale metabolic model of Bacillus velezensis UCMB5036, version 2.01: 186 reactions and 160 genes (part 2 of 2).

reaction | equation | compartment | EC | gene rule | PMID
Glycerol Transport via Channel | Glycerol [cytosol] <=> Glycerol [extracellular space] | several | - | Bacillus_velezensis_UCMB5036__.RAST.CDS.889 | -
Glycyl-L-glutamine transport via ABC system | ATP [cytosol] + Glycyl-L-glutamine [extracellular space] + H2O [cytosol] => ADP [cytosol] + Glycyl-L-glutamine [cytosol] + H+ [cytosol] + phosphate [cytosol] | several | - | (Bacillus_velezensis_UCMB5036__.RAST.CDS.842 or Bacillus_velezensis_UCMB5036__.RAST.CDS.1083 or Bacillus_velezensis_UCMB5036__.RAST.CDS.1094 or Bacillus_velezensis_UCMB5036__.RAST.CDS.1274) or (Bacillus_velezensis_UCMB5036__.RAST.CDS.1086 or Bacillus_velezensis_UCMB5036__.RAST.CDS.1268 or Bacillus_velezensis_UCMB5036__.RAST.CDS.840 or Bacillus_velezensis_UCMB5036__.RAST.CDS.1092) or (Bacillus_velezensis_UCMB5036__.RAST.CDS.1082 or Bacillus_velezensis_UCMB5036__.RAST.CDS.841 or Bacillus_velezensis_UCMB5036__.RAST.CDS.1269 or Bacillus_velezensis_UCMB5036__.RAST.CDS.1093) or Bacillus_velezensis_UCMB5036__.RAST.CDS.1270 or (Bacillus_velezensis_UCMB5036__.RAST.CDS.1090 or Bacillus_velezensis_UCMB5036__.RAST.CDS.1084 or Bacillus_velezensis_UCMB5036__.RAST.CDS.838) | -
Glycyl-L-glutamate transport via ABC system | ATP [cytosol] + Glycyl-L-glutamate [extracellular space] + H2O [cytosol] => ADP [cytosol] + Glycyl-L-glutamate [cytosol] + H+ [cytosol] + phosphate [cytosol] | several | - | (Bacillus_velezensis_UCMB5036__.RAST.CDS.842 or Bacillus_velezensis_UCMB5036__.RAST.CDS.1083 or Bacillus_velezensis_UCMB5036__.RAST.CDS.1094 or Bacillus_velezensis_UCMB5036__.RAST.CDS.1274) or (Bacillus_velezensis_UCMB5036__.RAST.CDS.840 or Bacillus_velezensis_UCMB5036__.RAST.CDS.1268 or Bacillus_velezensis_UCMB5036__.RAST.CDS.1092 or Bacillus_velezensis_UCMB5036__.RAST.CDS.1086) or (Bacillus_velezensis_UCMB5036__.RAST.CDS.1269 or Bacillus_velezensis_UCMB5036__.RAST.CDS.1093 or Bacillus_velezensis_UCMB5036__.RAST.CDS.1082 or Bacillus_velezensis_UCMB5036__.RAST.CDS.841) or Bacillus_velezensis_UCMB5036__.RAST.CDS.1270 or (Bacillus_velezensis_UCMB5036__.RAST.CDS.838 or Bacillus_velezensis_UCMB5036__.RAST.CDS.1090 or Bacillus_velezensis_UCMB5036__.RAST.CDS.1084) | -
Transport of Glycylleucine by the Apical Pept1 Amino Acid Transporters | Glycylleucine [extracellular space] + H+ [extracellular space] => Glycylleucine [cytosol] + H+ [cytosol] | several | - | (Bacillus_velezensis_UCMB5036__.RAST.CDS.842 or Bacillus_velezensis_UCMB5036__.RAST.CDS.1083 or Bacillus_velezensis_UCMB5036__.RAST.CDS.1274 or Bacillus_velezensis_UCMB5036__.RAST.CDS.1094) or (Bacillus_velezensis_UCMB5036__.RAST.CDS.1086 or Bacillus_velezensis_UCMB5036__.RAST.CDS.1268 or Bacillus_velezensis_UCMB5036__.RAST.CDS.840 or Bacillus_velezensis_UCMB5036__.RAST.CDS.1092) or (Bacillus_velezensis_UCMB5036__.RAST.CDS.1093 or Bacillus_velezensis_UCMB5036__.RAST.CDS.1269 or Bacillus_velezensis_UCMB5036__.RAST.CDS.841 or Bacillus_velezensis_UCMB5036__.RAST.CDS.1082) or Bacillus_velezensis_UCMB5036__.RAST.CDS.1270 or (Bacillus_velezensis_UCMB5036__.RAST.CDS.838 or Bacillus_velezensis_UCMB5036__.RAST.CDS.1090 or Bacillus_velezensis_UCMB5036__.RAST.CDS.1084) | -
Glycyl-L-methionine transport via ABC system | ATP [cytosol] + Glycyl-L-methionine [extracellular space] + H2O [cytosol] => ADP [cytosol] + Glycyl-L-methionine [cytosol] + H+ [cytosol] + phosphate [cytosol] | several | - | (Bacillus_velezensis_UCMB5036__.RAST.CDS.1274 or Bacillus_velezensis_UCMB5036__.RAST.CDS.1094 or Bacillus_velezensis_UCMB5036__.RAST.CDS.1083 or Bacillus_velezensis_UCMB5036__.RAST.CDS.842) or (Bacillus_velezensis_UCMB5036__.RAST.CDS.1092 or Bacillus_velezensis_UCMB5036__.RAST.CDS.1268 or Bacillus_velezensis_UCMB5036__.RAST.CDS.840 or Bacillus_velezensis_UCMB5036__.RAST.CDS.1086) or (Bacillus_velezensis_UCMB5036__.RAST.CDS.1093 or Bacillus_velezensis_UCMB5036__.RAST.CDS.1269 or Bacillus_velezensis_UCMB5036__.RAST.CDS.841 or Bacillus_velezensis_UCMB5036__.RAST.CDS.1082) or Bacillus_velezensis_UCMB5036__.RAST.CDS.1270 or (Bacillus_velezensis_UCMB5036__.RAST.CDS.838 or Bacillus_velezensis_UCMB5036__.RAST.CDS.1084 or Bacillus_velezensis_UCMB5036__.RAST.CDS.1090) | -
Glycyl-L-phenylalanine transport via ABC system | ATP [cytosol] + Glycylphenylalanine [extracellular space] + H2O [cytosol] => ADP [cytosol] + Glycylphenylalanine [cytosol] + H+ [cytosol] + phosphate [cytosol] | several | - | (Bacillus_velezensis_UCMB5036__.RAST.CDS.1094 or Bacillus_velezensis_UCMB5036__.RAST.CDS.1274 or Bacillus_velezensis_UCMB5036__.RAST.CDS.1083 or Bacillus_velezensis_UCMB5036__.RAST.CDS.842) or (Bacillus_velezensis_UCMB5036__.RAST.CDS.1086 or Bacillus_velezensis_UCMB5036__.RAST.CDS.840 or Bacillus_velezensis_UCMB5036__.RAST.CDS.1268 or Bacillus_velezensis_UCMB5036__.RAST.CDS.1092) or (Bacillus_velezensis_UCMB5036__.RAST.CDS.1082 or Bacillus_velezensis_UCMB5036__.RAST.CDS.841 or Bacillus_velezensis_UCMB5036__.RAST.CDS.1269 or Bacillus_velezensis_UCMB5036__.RAST.CDS.1093) or Bacillus_velezensis_UCMB5036__.RAST.CDS.1270 or (Bacillus_velezensis_UCMB5036__.RAST.CDS.1084 or Bacillus_velezensis_UCMB5036__.RAST.CDS.1090 or Bacillus_velezensis_UCMB5036__.RAST.CDS.838) | -
Glycyl-L-proline transport via ABC system | ATP [cytosol] + Glycylproline [extracellular space] + H2O [cytosol] => ADP [cytosol] + Glycylproline [cytosol] + H+ [cytosol] + phosphate [cytosol] | several | - | (Bacillus_velezensis_UCMB5036__.RAST.CDS.842 or Bacillus_velezensis_UCMB5036__.RAST.CDS.1274 or Bacillus_velezensis_UCMB5036__.RAST.CDS.1094 or Bacillus_velezensis_UCMB5036__.RAST.CDS.1083) or (Bacillus_velezensis_UCMB5036__.RAST.CDS.1086 or Bacillus_velezensis_UCMB5036__.RAST.CDS.1092 or Bacillus_velezensis_UCMB5036__.RAST.CDS.1268 or Bacillus_velezensis_UCMB5036__.RAST.CDS.840) or (Bacillus_velezensis_UCMB5036__.RAST.CDS.1093 or Bacillus_velezensis_UCMB5036__.RAST.CDS.1269 or Bacillus_velezensis_UCMB5036__.RAST.CDS.841 or Bacillus_velezensis_UCMB5036__.RAST.CDS.1082) or Bacillus_velezensis_UCMB5036__.RAST.CDS.1270 or (Bacillus_velezensis_UCMB5036__.RAST.CDS.838 or Bacillus_velezensis_UCMB5036__.RAST.CDS.1084 or Bacillus_velezensis_UCMB5036__.RAST.CDS.1090) | -
Glycyl-L-tyrosine transport via ABC system | ATP [cytosol] + Glycyl-L-tyrosine [extracellular space] + H2O [cytosol] => ADP [cytosol] + Glycyl-L-tyrosine [cytosol] + H+ [cytosol] + phosphate [cytosol] | several | - | (Bacillus_velezensis_UCMB5036__.RAST.CDS.1083 or Bacillus_velezensis_UCMB5036__.RAST.CDS.1094 or Bacillus_velezensis_UCMB5036__.RAST.CDS.1274 or Bacillus_velezensis_UCMB5036__.RAST.CDS.842) or (Bacillus_velezensis_UCMB5036__.RAST.CDS.1268 or Bacillus_velezensis_UCMB5036__.RAST.CDS.840 or Bacillus_velezensis_UCMB5036__.RAST.CDS.1092 or Bacillus_velezensis_UCMB5036__.RAST.CDS.1086) or (Bacillus_velezensis_UCMB5036__.RAST.CDS.1093 or Bacillus_velezensis_UCMB5036__.RAST.CDS.1269 or Bacillus_velezensis_UCMB5036__.RAST.CDS.841 or Bacillus_velezensis_UCMB5036__.RAST.CDS.1082) or Bacillus_velezensis_UCMB5036__.RAST.CDS.1270 or (Bacillus_velezensis_UCMB5036__.RAST.CDS.838 or Bacillus_velezensis_UCMB5036__.RAST.CDS.1084 or Bacillus_velezensis_UCMB5036__.RAST.CDS.1090) | -
Glycine Reversible Transport via Proton Symport | Glycine [extracellular space] + H+ [extracellular space] <=> Glycine [cytosol] + H+ [cytosol] | several | - | Bacillus_velezensis_UCMB5036__.RAST.CDS.3204 or Bacillus_velezensis_UCMB5036__.RAST.CDS.3795 | -
H2O Transport via Diffusion | H2O [extracellular space] <=> H2O [cytosol] | several | - | - | -
h2s transport (diffusion) | Hydrogen sulfide [extracellular space] <=> Hydrogen sulfide [cytosol] | several | - | - | -
Heme transport via ABC system | ATP [cytosol] + H2O [cytosol] + Protoheme [extracellular space] => ADP [cytosol] + H+ [cytosol] + Protoheme [cytosol] + phosphate [cytosol] | several | 3.6.3.41 | unknown genes and Bacillus_velezensis_UCMB5036__.RAST.CDS.994 | -
hexanesulfonate transport via ABC system | ATP [cytosol] + H2O [cytosol] + hexanesulfonate [extracellular space] => ADP [cytosol] + H+ [cytosol] + hexanesulfonate [cytosol] + phosphate [cytosol] | several | - | Bacillus_velezensis_UCMB5036__.RAST.CDS.847 and Bacillus_velezensis_UCMB5036__.RAST.CDS.846 and Bacillus_velezensis_UCMB5036__.RAST.CDS.845 | -
Mercury (Hg+2) ABC transporter | ATP [cytosol] + H2O [cytosol] + Hg2+ [cytosol] => ADP [cytosol] + H+ [cytosol] + Hg2+ [extracellular space] + phosphate [cytosol] | several | - | Bacillus_velezensis_UCMB5036__.RAST.CDS.1361 or Bacillus_velezensis_UCMB5036__.RAST.CDS.3131 or Bacillus_velezensis_UCMB5036__.RAST.CDS.3132 | -
L-histidine reversible transport via proton symport | H+ [extracellular space] + L-histidine [extracellular space] <=> H+ [cytosol] + L-histidine [cytosol] | several | - | - | -
Hypoxanthine Transport | Hypoxanthine [extracellular space] <=> Hypoxanthine [cytosol] | several | - | Bacillus_velezensis_UCMB5036__.RAST.CDS.2787 | -
L-isoleucine reversible transport via proton symport | H+ [extracellular space] + L-isoleucine [extracellular space] <=> H+ [cytosol] + L-isoleucine [cytosol] | several | - | Bacillus_velezensis_UCMB5036__.RAST.CDS.2734 | -
Transport of Inositol via Proton Symport | H+ [extracellular space] + myo-inositol [extracellular space] <=> H+ [cytosol] + myo-inositol [cytosol] | several | 2.6.1.42 | (Bacillus_velezensis_UCMB5036__.RAST.CDS.3776 or Bacillus_velezensis_UCMB5036__.RAST.CDS.580) or Bacillus_velezensis_UCMB5036__.RAST.CDS.3768 | -
isethionate transport via ABC system | ATP [cytosol] + H2O [cytosol] + Isethionic acid [extracellular space] => ADP [cytosol] + H+ [cytosol] + Isethionic acid [cytosol] + phosphate [cytosol] | several | - | Bacillus_velezensis_UCMB5036__.RAST.CDS.845 and Bacillus_velezensis_UCMB5036__.RAST.CDS.846 and Bacillus_velezensis_UCMB5036__.RAST.CDS.847 | -
Lactose transport via PEP:Pyr PTS | Lactose [extracellular space] + Phosphoenolpyruvate [cytosol] => Lactose 6-phosphate [cytosol] + Pyruvate [cytosol] | several | 2.8.3.1 | Bacillus_velezensis_UCMB5036__.RAST.CDS.1174 or Bacillus_velezensis_UCMB5036__.RAST.CDS.1175 or Bacillus_velezensis_UCMB5036__.RAST.CDS.1174 | -
L-cysteate transport via ABC system | L-cysteate(1-) [extracellular space] + ATP [cytosol] + H2O [cytosol] => L-cysteate(1-) [cytosol] + ADP [cytosol] + H+ [cytosol] + phosphate [cytosol] | several | - | Bacillus_velezensis_UCMB5036__.RAST.CDS.846 and Bacillus_velezensis_UCMB5036__.RAST.CDS.847 and Bacillus_velezensis_UCMB5036__.RAST.CDS.845 | -
L-leucine reversible transport via proton symport | H+ [extracellular space] + L-leucine [extracellular space] <=> H+ [cytosol] + L-leucine [cytosol] | several | - | Bacillus_velezensis_UCMB5036__.RAST.CDS.2734 | -
L-Lactate Reversible Transport via Proton Symport | H+ [extracellular space] + L-lactate [extracellular space] <=> H+ [cytosol] + L-lactate [cytosol] | several | - | Bacillus_velezensis_UCMB5036__.RAST.CDS.3218 | -
na1[c]/malate symporter | L-malate [extracellular space] + Sodium [extracellular space] <=> L-malate [cytosol] + Sodium [cytosol] | several | - | Bacillus_velezensis_UCMB5036__.RAST.CDS.717 | -
L-malate reversible transport via proton symport | H+ [extracellular space] + L-malate [extracellular space] <=> H+ [cytosol] + L-malate [cytosol] | several | - | Bacillus_velezensis_UCMB5036__.RAST.CDS.717 | -
maltohexaose transport via ABC system | ATP [cytosol] + H2O [cytosol] + Maltohexaose [extracellular space] => ADP [cytosol] + H+ [cytosol] + Maltohexaose [cytosol] + phosphate [cytosol] | several | - | Bacillus_velezensis_UCMB5036__.RAST.CDS.280 | -
Maltotriose transport via ABC system | ATP [cytosol] + H2O [cytosol] + maltotriose [extracellular space] => ADP [cytosol] + H+ [cytosol] + maltotriose [cytosol] + phosphate [cytosol] | several | 3.6.3 | Bacillus_velezensis_UCMB5036__.RAST.CDS.280 and unknown genes | -
maltose transport via ABC system | ATP [cytosol] + H2O [cytosol] + Maltose [extracellular space] => ADP [cytosol] + H+ [cytosol] + Maltose [cytosol] + phosphate [cytosol] | several | 3.6.3.19 | Bacillus_velezensis_UCMB5036__.RAST.CDS.280 or (Bacillus_velezensis_UCMB5036__.RAST.CDS.2798 and Bacillus_velezensis_UCMB5036__.RAST.CDS.2799 and Bacillus_velezensis_UCMB5036__.RAST.CDS.2800) or (Bacillus_velezensis_UCMB5036__.RAST.CDS.3021 or Bacillus_velezensis_UCMB5036__.RAST.CDS.3694) | -
maltose transport via PEP:Pyr PTS | Maltose [extracellular space] + Phosphoenolpyruvate [cytosol] => Maltose 6-phosphate [cytosol] + Pyruvate [cytosol] | several | - | Bacillus_velezensis_UCMB5036__.RAST.CDS.1368 and Bacillus_velezensis_UCMB5036__.RAST.CDS.781 and unknown gene and Bacillus_velezensis_UCMB5036__.RAST.CDS.781 | -
Malate transport via proton symport (2 H) | 2 H+ [extracellular space] + L-malate [extracellular space] => 2 H+ [cytosol] + L-malate [cytosol] | several | - | Bacillus_velezensis_UCMB5036__.RAST.CDS.452 | -
mannotriose transport via ABC transporter | ATP [cytosol] + H2O [cytosol] + mannotriose (beta-1,4) [extracellular space] => ADP [cytosol] + H+ [cytosol] + mannotriose (beta-1,4) [cytosol] + phosphate [cytosol] | several | - | - | -
Melibiose transport in via symport, reversible | H+ [extracellular space] + Melibiose [extracellular space] <=> H+ [cytosol] + Melibiose [cytosol] | several | - | Bacillus_velezensis_UCMB5036__.RAST.CDS.1199 | -
Methanol Diffusion | methanol [extracellular space] <=> methanol [cytosol] | several | - | - | -
L-methionyl-L-alanine transport via ABC system | ATP [cytosol] + H2O [cytosol] + L-methionyl-L-alanine [extracellular space] => ADP [cytosol] + H+ [cytosol] + L-methionyl-L-alanine [cytosol] + phosphate [cytosol] | several | - | (Bacillus_velezensis_UCMB5036__.RAST.CDS.842 or Bacillus_velezensis_UCMB5036__.RAST.CDS.1083 or Bacillus_velezensis_UCMB5036__.RAST.CDS.1094 or Bacillus_velezensis_UCMB5036__.RAST.CDS.1274) or (Bacillus_velezensis_UCMB5036__.RAST.CDS.1086 or Bacillus_velezensis_UCMB5036__.RAST.CDS.1092 or Bacillus_velezensis_UCMB5036__.RAST.CDS.1268 or Bacillus_velezensis_UCMB5036__.RAST.CDS.840) or (Bacillus_velezensis_UCMB5036__.RAST.CDS.1082 or Bacillus_velezensis_UCMB5036__.RAST.CDS.841 or Bacillus_velezensis_UCMB5036__.RAST.CDS.1269 or Bacillus_velezensis_UCMB5036__.RAST.CDS.1093) or Bacillus_velezensis_UCMB5036__.RAST.CDS.1270 or (Bacillus_velezensis_UCMB5036__.RAST.CDS.1084 or Bacillus_velezensis_UCMB5036__.RAST.CDS.1090 or Bacillus_velezensis_UCMB5036__.RAST.CDS.838) | -
D-methionine transport via ABC system | ATP [cytosol] + H2O [cytosol] + D-Methionine [extracellular space] => ADP [cytosol] + H+ [cytosol] + D-Methionine [cytosol] + phosphate [cytosol] | several | - | (Bacillus_velezensis_UCMB5036__.RAST.CDS.873 or Bacillus_velezensis_UCMB5036__.RAST.CDS.3043) and unknown gene and Bacillus_velezensis_UCMB5036__.RAST.CDS.3044 | -
L-methionine S-oxide transport via ABC system | ATP [cytosol] + H2O [cytosol] + L-Methionine Sulfoxide [extracellular space] => ADP [cytosol] + H+ [cytosol] + L-Methionine Sulfoxide [cytosol] + phosphate [cytosol] | several | - | (Bacillus_velezensis_UCMB5036__.RAST.CDS.873 or Bacillus_velezensis_UCMB5036__.RAST.CDS.3043) and unknown gene and Bacillus_velezensis_UCMB5036__.RAST.CDS.3044 | -
L-methionine R-oxide transport via ABC system | ATP [cytosol] + H2O [cytosol] + L-methionine-R-sulfoxide [extracellular space] => ADP [cytosol] + H+ [cytosol] + L-methionine-R-sulfoxide [cytosol] + phosphate [cytosol] | several | - | unknown gene and (Bacillus_velezensis_UCMB5036__.RAST.CDS.3043 or Bacillus_velezensis_UCMB5036__.RAST.CDS.873) and Bacillus_velezensis_UCMB5036__.RAST.CDS.3044 | -
L-methionine transport via ABC system | ATP [cytosol] + H2O [cytosol] + L-methionine [extracellular space] => ADP [cytosol] + H+ [cytosol] + L-methionine [cytosol] + phosphate [cytosol] | several | - | unknown gene and (Bacillus_velezensis_UCMB5036__.RAST.CDS.873 or Bacillus_velezensis_UCMB5036__.RAST.CDS.3043) and Bacillus_velezensis_UCMB5036__.RAST.CDS.3044 | -
mannitol transport via PEP:Pyr PTS | D-Mannitol [extracellular space] + Phosphoenolpyruvate [cytosol] => D-Mannitol 1-phosphate [cytosol] + Pyruvate [cytosol] | several | - | (Bacillus_velezensis_UCMB5036__.RAST.CDS.397 or Bacillus_velezensis_UCMB5036__.RAST.CDS.398) and Bacillus_velezensis_UCMB5036__.RAST.CDS.398 and (Bacillus_velezensis_UCMB5036__.RAST.CDS.397 or Bacillus_velezensis_UCMB5036__.RAST.CDS.398) and Bacillus_velezensis_UCMB5036__.RAST.CDS.1368 and unknown gene | -
manganese transport in via proton symport | H+ [extracellular space] + Mn2+ [extracellular space] => H+ [cytosol] + Mn2+ [cytosol] | several | - | Bacillus_velezensis_UCMB5036__.RAST.CDS.438 | -
molybdate transport via ABC system | ATP [cytosol] + H2O [cytosol] + Molybdate [extracellular space] => ADP [cytosol] + H+ [cytosol] + Molybdate [cytosol] + phosphate [cytosol] | several | 3.6.3.29 | Bacillus_velezensis_UCMB5036__.RAST.CDS.3112 | -
MOPS transport via ABC system | ATP [cytosol] + H2O [cytosol] + 3-(n-Morpholino)Propanesulfonic Acid [extracellular space] => ADP [cytosol] + H+ [cytosol] + 3-(n-Morpholino)Propanesulfonic Acid [cytosol] + phosphate [cytosol] | several | - | Bacillus_velezensis_UCMB5036__.RAST.CDS.845 and Bacillus_velezensis_UCMB5036__.RAST.CDS.847 and Bacillus_velezensis_UCMB5036__.RAST.CDS.846 | -
methanesulfonate transport via ABC system (periplasm) | ATP [cytosol] + H2O [cytosol] + methanesulfonate [extracellular space] => ADP [cytosol] + H+ [cytosol] + methanesulfonate [cytosol] + phosphate [cytosol] | several | - | Bacillus_velezensis_UCMB5036__.RAST.CDS.845 and Bacillus_velezensis_UCMB5036__.RAST.CDS.846 and Bacillus_velezensis_UCMB5036__.RAST.CDS.847 | -
sodium transport out via proton antiport | H+ [extracellular space] + Sodium [cytosol] => H+ [cytosol] + Sodium [extracellular space] | several | - | Bacillus_velezensis_UCMB5036__.RAST.CDS.946 or (Bacillus_velezensis_UCMB5036__.RAST.CDS.3122 or Bacillus_velezensis_UCMB5036__.RAST.CDS.833 or Bacillus_velezensis_UCMB5036__.RAST.CDS.1112) or (Bacillus_velezensis_UCMB5036__.RAST.CDS.2364 and (Bacillus_velezensis_UCMB5036__.RAST.CDS.3122 or Bacillus_velezensis_UCMB5036__.RAST.CDS.1112 or Bacillus_velezensis_UCMB5036__.RAST.CDS.833)) | -
Transport of Ammonium ion | Ammonium [extracellular space] <=> Ammonium [cytosol] | several | 3.2.1.18 | - | -
nitrite transport in via proton symport, reversible | H+ [extracellular space] + Nitrite [extracellular space] <=> H+ [cytosol] + Nitrite [cytosol] | several | - | Bacillus_velezensis_UCMB5036__.RAST.CDS.323 | -
nitrate transport in via proton symport | H+ [extracellular space] + Nitrate [extracellular space] => H+ [cytosol] + Nitrate [cytosol] | several | - | Bacillus_velezensis_UCMB5036__.RAST.CDS.323 | -
O2 transport in via diffusion | O2 [extracellular space] => O2 [cytosol] | several | - | - | -
Octadecanoate transport via proton symport | H+ [extracellular space] + octadecanoate (n-C18:0) [extracellular space] => H+ [cytosol] + octadecanoate (n-C18:0) [cytosol] | several | - | - | -
Oxalate secretion by diffusion | oxalate(2-) [cytosol] => oxalate(2-) [extracellular space] | several | - | - | -
Lead (Pb+2) ABC transporter | ATP [cytosol] + H2O [cytosol] + Lead [cytosol] => ADP [cytosol] + H+ [cytosol] + Lead [extracellular space] + phosphate [cytosol] | several | - | Bacillus_velezensis_UCMB5036__.RAST.CDS.3131 or Bacillus_velezensis_UCMB5036__.RAST.CDS.1361 or Bacillus_velezensis_UCMB5036__.RAST.CDS.3132 | -
phosphate transport via ABC system | ATP [cytosol] + H2O [cytosol] + phosphate [extracellular space] => ADP [cytosol] + H+ [cytosol] + 2 phosphate [cytosol] | several | 3.6.3.27 | Bacillus_velezensis_UCMB5036__.RAST.CDS.2373 and Bacillus_velezensis_UCMB5036__.RAST.CDS.2374 and Bacillus_velezensis_UCMB5036__.RAST.CDS.2372 and (Bacillus_velezensis_UCMB5036__.RAST.CDS.2370 or Bacillus_velezensis_UCMB5036__.RAST.CDS.2371) | -
PIt6b irreversible | H+ [extracellular space] + phosphate [extracellular space] => H+ [cytosol] + phosphate [cytosol] | several | - | Bacillus_velezensis_UCMB5036__.RAST.CDS.1255 | -
PIt7ir | 3 Sodium [extracellular space] + phosphate [extracellular space] => 3 Sodium [cytosol] + phosphate [cytosol] | several | - | Bacillus_velezensis_UCMB5036__.RAST.CDS.2417 | -
Diphosphate export via proton symport | H+ [cytosol] + Diphosphate [cytosol] => H+ [extracellular space] + Diphosphate [extracellular space] | several | - | Bacillus_velezensis_UCMB5036__.RAST.CDS.1255 | -
3-phenylpropionate transport via proton symport, reversible | H+ [extracellular space] + Phenylpropanoate [extracellular space] <=> H+ [cytosol] + Phenylpropanoate [cytosol] | several | - | Bacillus_velezensis_UCMB5036__.RAST.CDS.1291 | -
Transport of Proline via Pat4 | L-proline [extracellular space] <=> L-proline [cytosol] | several | - | Bacillus_velezensis_UCMB5036__.RAST.CDS.490 | -
L proline transport in via proton symport | H+ [extracellular space] + L-proline [extracellular space] => H+ [cytosol] + L-proline [cytosol] | several | - | - | -
Na+/Proline-L Symporter | Sodium [extracellular space] + L-proline [extracellular space] => Sodium [cytosol] + L-proline [cytosol] | several | - | Bacillus_velezensis_UCMB5036__.RAST.CDS.655 or Bacillus_velezensis_UCMB5036__.RAST.CDS.315 | -
raffinose transport via ABC system (import) | ATP [cytosol] + H2O [cytosol] + Raffinose [extracellular space] => ADP [cytosol] + H+ [cytosol] + phosphate [cytosol] + Raffinose [cytosol] | several | - | - | -
riboflavin transport in via proton symport reversible | H+ [extracellular space] + Riboflavin [extracellular space] <=> H+ [cytosol] + Riboflavin [cytosol] | several | - | Bacillus_velezensis_UCMB5036__.RAST.CDS.2158 | -
salicin transport via PEP:Pyr PTS | Phosphoenolpyruvate [cytosol] + Salicin [extracellular space] => Pyruvate [cytosol] + Salicin 6-phosphate [cytosol] | several | - | unknown gene and Bacillus_velezensis_UCMB5036__.RAST.CDS.3733 and Bacillus_velezensis_UCMB5036__.RAST.CDS.1368 and Bacillus_velezensis_UCMB5036__.RAST.CDS.3733 and Bacillus_velezensis_UCMB5036__.RAST.CDS.3733 | -
L-sorbitol transport via passive diffusion | L-Sorbitol (iMM904) [extracellular space] <=> L-Sorbitol (iMM904) [cytosol] | several | - | Bacillus_velezensis_UCMB5036__.RAST.CDS.600 | -
D sorbitol transport via PEPPyr PTS | Phosphoenolpyruvate [cytosol] + D-glucitol [extracellular space] => Pyruvate [cytosol] + D-Sorbitol 6-phosphate [cytosol] | several | - | unknown genes and Bacillus_velezensis_UCMB5036__.RAST.CDS.1368 | -
D sorbitol transport in via proton symport | H+ [extracellular space] + D-glucitol [extracellular space] <=> H+ [cytosol] + D-glucitol [cytosol] | several | - | Bacillus_velezensis_UCMB5036__.RAST.CDS.600 | -
L-serine reversible transport via proton symport | H+ [extracellular space] + L-serine [extracellular space] <=> H+ [cytosol] + L-serine [cytosol] | several | - | Bacillus_velezensis_UCMB5036__.RAST.CDS.3795 or Bacillus_velezensis_UCMB5036__.RAST.CDS.3204 | -
sulfate transport in via proton symport | H+ [extracellular space] + sulfate [extracellular space] <=> H+ [cytosol] + sulfate [cytosol] | several | - | Bacillus_velezensis_UCMB5036__.RAST.CDS.1548 or (Bacillus_velezensis_UCMB5036__.RAST.CDS.3258 or Bacillus_velezensis_UCMB5036__.RAST.CDS.169) | -
stachyose transport via ABC system (import) | ATP [cytosol] + H2O [cytosol] + Stachyose [extracellular space] => ADP [cytosol] + H+ [cytosol] + phosphate [cytosol] + Stachyose [cytosol] | several | - | - | -
sucrose transport via PEP:Pyr PTS | Phosphoenolpyruvate [cytosol] + Sucrose [extracellular space] => Pyruvate [cytosol] + Sucrose 6-phosphate [cytosol] | several | 2.7.1.69 | Bacillus_velezensis_UCMB5036__.RAST.CDS.3616 and Bacillus_velezensis_UCMB5036__.RAST.CDS.3616 and unknown gene and Bacillus_velezensis_UCMB5036__.RAST.CDS.1368 | -
sulfoacetate transport via ABC system | ATP [cytosol] + H2O [cytosol] + sulfoacetate [extracellular space] => ADP [cytosol] + H+ [cytosol] + phosphate [cytosol] + sulfoacetate [cytosol] | several | - | Bacillus_velezensis_UCMB5036__.RAST.CDS.845 and Bacillus_velezensis_UCMB5036__.RAST.CDS.846 and Bacillus_velezensis_UCMB5036__.RAST.CDS.847 | -
taurine transport via ABC system | ATP [cytosol] + H2O [cytosol] + Taurine [extracellular space] => ADP [cytosol] + H+ [cytosol] + phosphate [cytosol] + Taurine [cytosol] | several | 3.6.3.36 | Bacillus_velezensis_UCMB5036__.RAST.CDS.847 and Bacillus_velezensis_UCMB5036__.RAST.CDS.846 and Bacillus_velezensis_UCMB5036__.RAST.CDS.845 | -
thiamine transport via ABC system | ATP [cytosol] + H2O [cytosol] + Thiamin [extracellular space] => ADP [cytosol] + H+ [cytosol] + phosphate [cytosol] + Thiamin [cytosol] | several | - | unknown gene and Bacillus_velezensis_UCMB5036__.RAST.CDS.1298 and Bacillus_velezensis_UCMB5036__.RAST.CDS.1297 | -
Trimethylamine transport via proton symport, reversible | H+ [extracellular space] + trimethylamine [extracellular space] <=> H+ [cytosol] + trimethylamine [cytosol] | several | - | - | -
trehalose transport via PEP:Pyr PTS | Phosphoenolpyruvate [cytosol] + Trehalose [extracellular space] => Pyruvate [cytosol] + alpha,alpha-Trehalose 6-phosphate [cytosol] | several | 2.7.1.69 | Bacillus_velezensis_UCMB5036__.RAST.CDS.739 and unknown gene and Bacillus_velezensis_UCMB5036__.RAST.CDS.739 and Bacillus_velezensis_UCMB5036__.RAST.CDS.1368 | -
L-tryptophan reversible transport via proton symport | H+ [extracellular space] + L-tryptophan [extracellular space] <=> H+ [cytosol] + L-tryptophan [cytosol] | several | - | Bacillus_velezensis_UCMB5036__.RAST.CDS.965 | -
Thiosulfate transport in via proton symport | H+ [extracellular space] + thiosulfate(2-) [extracellular space] <=> H+ [cytosol] + thiosulfate(2-) [cytosol] | several | - | - | -
uracil transport in via proton symport | H+ [extracellular space] + uracil [extracellular space] => H+ [cytosol] + uracil [cytosol] | several | - | Bacillus_velezensis_UCMB5036__.RAST.CDS.1537 | -
L-valine reversible transport via proton symport | H+ [extracellular space] + L-valine [extracellular space] <=> H+ [cytosol] + L-valine [cytosol] | several | - | Bacillus_velezensis_UCMB5036__.RAST.CDS.2734 | -
xanthine transport in via proton symport | H+ [extracellular space] + Xanthine [extracellular space] => H+ [cytosol] + Xanthine [cytosol] | several | - | Bacillus_velezensis_UCMB5036__.RAST.CDS.3608 or Bacillus_velezensis_UCMB5036__.RAST.CDS.2060 | -
D-xylose transport via ABC system | ATP [cytosol] + H2O [cytosol] + aldehydo-D-xylose [extracellular space] => ADP [cytosol] + H+ [cytosol] + phosphate [cytosol] + aldehydo-D-xylose [cytosol] | several | - | - | -
D-Xylose Reversible Transport | aldehydo-D-xylose [extracellular space] <=> aldehydo-D-xylose [cytosol] | several | - | Bacillus_velezensis_UCMB5036__.RAST.CDS.3198 or Bacillus_velezensis_UCMB5036__.RAST.CDS.1755 | -
Major Facilitator(MFS) TCDB:2.A.1.14.6 | Chloride [extracellular space] <=> Chloride [cytosol] | several | - | - | -
Copper transport via ABC system | ATP [cytosol] + Cu2+ [extracellular space] + H2O [cytosol] => ADP [cytosol] + Cu2+ [cytosol] + H+ [cytosol] + phosphate [cytosol] | several | 3.6.3.4 | Bacillus_velezensis_UCMB5036__.RAST.CDS.1361 or Bacillus_velezensis_UCMB5036__.RAST.CDS.3131 or Bacillus_velezensis_UCMB5036__.RAST.CDS.3132 | -
Copper export via ATPase | ATP [cytosol] + Cu2+ [cytosol] + H2O [cytosol] => ADP [cytosol] + Cu2+ [extracellular space] + H+ [cytosol] + phosphate [cytosol] | several | 3.6.3, 3.6.3.4 | Bacillus_velezensis_UCMB5036__.RAST.CDS.3131 or Bacillus_velezensis_UCMB5036__.RAST.CDS.1361 or Bacillus_velezensis_UCMB5036__.RAST.CDS.3132 | -
glucose/mannose:H+ permease | D-Glutamate [extracellular space] + H+ [cytosol] + D-Mannose [cytosol] <=> D-Glutamate [cytosol] + H+ [extracellular space] + D-Mannose [extracellular space] | several | - | Bacillus_velezensis_UCMB5036__.RAST.CDS.165 | -
mannose transport via ABC transporter | ATP [cytosol] + H2O [cytosol] + D-Mannose [extracellular space] => ADP [cytosol] + H+ [cytosol] + D-Mannose [cytosol] + phosphate [cytosol] | several | - | - | -
D-mannose transport in via proton symport reversible | H+ [extracellular space] + D-Mannose [extracellular space] <=> H+ [cytosol] + D-Mannose [cytosol] | several | - | Bacillus_velezensis_UCMB5036__.RAST.CDS.165 | -
D-mannose transport via PEP:Pyr PTS | D-Mannose [extracellular space] + Phosphoenolpyruvate [cytosol] => D-Mannose 6-phosphate [cytosol] + Pyruvate [cytosol] | several | - | Bacillus_velezensis_UCMB5036__.RAST.CDS.2489 and Bacillus_velezensis_UCMB5036__.RAST.CDS.1368 and Bacillus_velezensis_UCMB5036__.RAST.CDS.2489 and unknown gene and Bacillus_velezensis_UCMB5036__.RAST.CDS.2489 | -
Fumarate transport via diffusion | Fumarate [cytosol] <=> Fumarate [extracellular space] | several | - | Bacillus_velezensis_UCMB5036__.RAST.CDS.449 | -
Fumarate transport via proton symport (2 H) | Fumarate [extracellular space] + 2 H+ [extracellular space] => Fumarate [cytosol] + 2 H+ [cytosol] | several | - | Bacillus_velezensis_UCMB5036__.RAST.CDS.452 | -
L-lysine reversible transport via proton symport | H+ [extracellular space] + L-lysine [extracellular space] <=> H+ [cytosol] + L-lysine [cytosol] | several | - | Bacillus_velezensis_UCMB5036__.RAST.CDS.2452 | -
L-lysine transport out via proton antiport (cytoplasm to extracellular) | H+ [extracellular space] + L-lysine [cytosol] => H+ [cytosol] + L-lysine [extracellular space] | several | - | Bacillus_velezensis_UCMB5036__.RAST.CDS.3872 or Bacillus_velezensis_UCMB5036__.RAST.CDS.300 | -
magnesium transport via ABC system | ATP [cytosol] + H2O [cytosol] + magnesium [extracellular space] => ADP [cytosol] + H+ [cytosol] + magnesium [cytosol] + phosphate [cytosol] | several | 3.6.3.2 | - | -
magnesium transport in/out via permease (no H+) | magnesium [cytosol] <=> magnesium [extracellular space] | several | - | Bacillus_velezensis_UCMB5036__.RAST.CDS.2351 or Bacillus_velezensis_UCMB5036__.RAST.CDS.766 | -
D-ribose transport out via ABC system | ATP [cytosol] + H2O [cytosol] + D-ribose [cytosol] => ADP [cytosol] + H+ [cytosol] + phosphate [cytosol] + D-ribose [extracellular space] | several | - | Bacillus_velezensis_UCMB5036__.RAST.CDS.3393 and Bacillus_velezensis_UCMB5036__.RAST.CDS.3391 and Bacillus_velezensis_UCMB5036__.RAST.CDS.3392 and Bacillus_velezensis_UCMB5036__.RAST.CDS.3390 | -
D-ribose transport via ABC system | ATP [cytosol] + H2O [cytosol] + D-ribose [extracellular space] => ADP [cytosol] + H+ [cytosol] + phosphate [cytosol] + D-ribose [cytosol] | several | 3.6.3.17 | Bacillus_velezensis_UCMB5036__.RAST.CDS.3392 and Bacillus_velezensis_UCMB5036__.RAST.CDS.3391 and Bacillus_velezensis_UCMB5036__.RAST.CDS.3393 and Bacillus_velezensis_UCMB5036__.RAST.CDS.3390 | -
Succinate transport via diffusion | Succinate [cytosol] <=> Succinate [extracellular space] | several | - | - | -
succinate transport via proton symport (2 H) | 2 H+ [extracellular space] + Succinate [extracellular space] => 2 H+ [cytosol] + Succinate [cytosol] | several | - | Bacillus_velezensis_UCMB5036__.RAST.CDS.452 | -

Subsystem: Transport, extracellular